One subsystem of EMBL GEMs Prevotella bergensis DSM 17361, a genome-scale metabolic model of Prevotella bergensis DSM 17361: 91 reactions and 37 genes.
The model file names no subsystems; reactions are grouped by the subsystem or pathway that their identifiers have in BiGG, VMH, KEGG or MetaCyc, so a group may be only a fragment of its pathway.

1. 2',3'-cyclic-nucleotide phosphodiesterase (UMP) (periplasm), EC 3.1.4.16
   2',3'-Cyclic UMP + H2O => 3'-UMP + H+  (periplasm)
   Genes: WP_044123099.1

2. 3'-nucleotidase (UMP) (periplasm), EC 3.1.3.6
   3'-UMP + H2O => Phosphate + Uridine  (periplasm)
   Genes: WP_044123099.1

3. 2',3'-cyclic-nucleotide phosphodiesterase (CMP) (periplasm), EC 3.1.4.16
   2',3'-Cyclic CMP + H2O => 3'-cmp + H+  (periplasm)
   Genes: WP_044123099.1

4. 3'-nucleotidase (CMP) (periplasm), EC 3.1.3.6
   3'-cmp + H2O => Cytidine + Phosphate  (periplasm)
   Genes: WP_044123099.1

5. 2',3'-cyclic-nucleotide phosphodiesterase (AMP) (periplasm), EC 3.1.4.16
   2',3'-Cyclic AMP + H2O => 3'-AMP + H+  (periplasm)
   Genes: WP_044123099.1

6. 3'-nucleotidase (AMP) (periplasm), EC 3.1.3.6
   3'-AMP + H2O => Adenosine + Phosphate  (periplasm)
   Genes: WP_044123099.1

7. 2',3'-cyclic-nucleotide phosphodiesterase (GMP) (periplasm), EC 3.1.4.16
   2',3'-Cyclic GMP + H2O => 3'-GMP + H+  (periplasm)
   Genes: WP_044123099.1

8. 3'-nucleotidase (GMP) (periplasm), EC 3.1.3.6
   3'-GMP + H2O => Guanosine + Phosphate  (periplasm)
   Genes: WP_044123099.1

9. Adenylate kinase, EC 2.7.4.3
   AMP + ATP <=> 2 ADP  (cytosol)
   Genes: WP_007174325.1

10. Adentylate kinase (GTP), EC 2.7.4.4
   AMP + GTP <=> ADP + GDP  (cytosol)
   Genes: WP_007174325.1 or WP_007174849.1

11. ATP amine hydrolysis (spontaneous), EC 3.5.4.18
   ATP + H+ + H2O => ITP + Ammonium  (cytosol)
   Genes: none (spontaneous)

12. Adentylate kinase (ITP)
   AMP + ITP <=> ADP + IDP  (cytosol)
   Genes: WP_007174325.1

13. Nucleoside-triphosphatase (ITP), EC 3.6.1.5
   H2O + ITP => H+ + IDP + Phosphate  (cytosol)
   Genes: WP_007173695.1

14. Nucleoside triphosphate pyrophosphorylase (itp), EC 3.6.1.8
   H2O + ITP => H+ + IMP + Diphosphate  (cytosol)
   Genes: WP_007174124.1 or WP_007174703.1

15. 5'-nucleotidase (IMP), EC 3.1.3.5
   H2O + IMP => Inosine + Phosphate  (cytosol)
   Genes: WP_044123296.1

16. Purine-nucleoside phosphorylase (Inosine), EC 2.4.2.15
   Inosine + Phosphate <=> Hypoxanthine + Alpha-D-Ribose 1-phosphate  (cytosol)
   Genes: WP_007175358.1 or WP_083793788.1

17. Hypoxanthine phosphoribosyltransferase (Hypoxanthine), EC 2.4.2.8
   Hypoxanthine + 5-Phospho-alpha-D-ribose 1-diphosphate => IMP + Diphosphate  (cytosol)
   Genes: WP_007174326.1

18. Purine-nucleoside phosphorylase (Deoxyinosine), EC 2.4.2.4
   Deoxyinosine + Phosphate <=> 2-Deoxy-D-ribose 1-phosphate + Hypoxanthine  (cytosol)
   Genes: WP_007175358.1 or WP_083793788.1

19. Deoxyuridine phosphorylase, EC 2.4.2.4
   Deoxyuridine + Phosphate <=> 2-Deoxy-D-ribose 1-phosphate + Uracil  (cytosol)
   Genes: WP_007175358.1 or WP_083793788.1

20. Purine-nucleoside phosphorylase (Deoxyadenosine), EC 2.4.2.1
   Deoxyadenosine + Phosphate <=> 2-Deoxy-D-ribose 1-phosphate + Adenine  (cytosol)
   Genes: WP_007175358.1 or WP_083793788.1

21. Purine-nucleoside phosphorylase (Deoxyguanosine), EC 2.4.2.4
   Deoxyguanosine + Phosphate <=> 2-Deoxy-D-ribose 1-phosphate + Guanine  (cytosol)
   Genes: WP_007175358.1 or WP_083793788.1

22. Guanine deaminase, EC 3.5.4.3
   Guanine + H+ + H2O => Ammonium + Xanthine  (cytosol)
   Genes: WP_007174816.1

23. Purine-nucleoside phosphorylase (Xanthosine), EC 2.4.2.1
   Phosphate + Xanthosine <=> Alpha-D-Ribose 1-phosphate + Xanthine  (cytosol)
   Genes: WP_007175358.1 or WP_083793788.1

24. Purine-nucleoside phosphorylase (Adenosine), EC 2.4.2.1
   Adenosine + Phosphate <=> Adenine + Alpha-D-Ribose 1-phosphate  (cytosol)
   Genes: WP_007175358.1 or WP_083793788.1

25. Adenine phosphoribosyltransferase, EC 2.4.2.8
   Adenine + 5-Phospho-alpha-D-ribose 1-diphosphate => AMP + Diphosphate  (cytosol)
   Genes: WP_007174616.1

26. Purine-nucleoside phosphorylase (Guanosine), EC 2.4.2.15
   Guanosine + Phosphate <=> Guanine + Alpha-D-Ribose 1-phosphate  (cytosol)
   Genes: WP_007175358.1 or WP_083793788.1

27. Guanine phosphoribosyltransferase, EC 2.4.2.8
   Guanine + 5-Phospho-alpha-D-ribose 1-diphosphate => GMP + Diphosphate  (cytosol)
   Genes: WP_007174326.1

28. Guanylate kinase (GMP:ATP), EC 2.7.4.8
   ATP + GMP <=> ADP + GDP  (cytosol)
   Genes: WP_007174849.1

29. 5'-nucleotidase (GMP), EC 3.1.3.5
   GMP + H2O => Guanosine + Phosphate  (cytosol)
   Genes: WP_044123099.1 or WP_044123296.1

30. Uracil phosphoribosyltransferase, EC 2.4.2.9
   5-Phospho-alpha-D-ribose 1-diphosphate + Uracil => Diphosphate + UMP  (cytosol)
   Genes: WP_007174768.1

31. 5'-nucleotidase (UMP), EC 3.1.3.5
   H2O + UMP => Phosphate + Uridine  (cytosol)
   Genes: WP_044123099.1 or WP_044123296.1

32. Uridine kinase  ATPUridine, EC 2.7.1.48
   ATP + Uridine => ADP + H+ + UMP  (cytosol)
   Genes: WP_007173797.1 or WP_007174784.1

33. UMP kinase, EC 2.7.4.4
   ATP + UMP <=> ADP + UDP  (cytosol)
   Genes: WP_007173079.1 or WP_007174184.1

34. Uridine kinase (GTP:Uridine), EC 2.7.1.48
   GTP + Uridine => GDP + H+ + UMP  (cytosol)
   Genes: WP_007173797.1 or WP_007174784.1

35. Cytosine deaminase, EC 3.5.4.1
   Cytosine + H+ + H2O => Ammonium + Uracil  (cytosol)
   Genes: WP_007174187.1 or WP_044123225.1

36. Cytidylate kinase (CMP), EC 2.7.4.25
   ATP + CMP <=> ADP + CDP  (cytosol)
   Genes: WP_007173079.1

37. Nucleoside-diphosphate kinase (ATP:CDP), EC 2.7.4.6
   ATP + CDP <=> ADP + CTP  (cytosol)

38. Nucleoside-triphosphatase (CTP), EC 3.6.1.5
   CTP + H2O => CDP + H+ + Phosphate  (cytosol)
   Genes: WP_007173695.1

39. Ribonucleoside-diphosphate reductase (CDP), EC 1.17.4.1
   CDP + Reduced thioredoxin => DCDP + H2O + Oxidized thioredoxin  (cytosol)
   Genes: WP_007172711.1 or WP_007175112.1

40. Cytidylate kinase (dCMP), EC 2.7.4.25
   ATP + DCMP <=> ADP + DCDP  (cytosol)
   Genes: WP_007173079.1

41. Nucleoside triphosphate pyrophosphorylase (ctp), EC 3.6.1.8
   CTP + H2O => CMP + H+ + Diphosphate  (cytosol)
   Genes: WP_007174124.1

42. Ribonucleoside triphosphate reductase  CTP, EC 1.17.4.2
   CTP + Reduced thioredoxin => DCTP + H2O + Oxidized thioredoxin  (cytosol)
   Genes: WP_007173537.1 or WP_007175336.1

43. DCTP deaminase, EC 3.5.4.13
   DCTP + H+ + H2O => DUTP + Ammonium  (cytosol)
   Genes: WP_007173985.1

44. DUTP diphosphatase, EC 3.6.1.23
   DUTP + H2O => DUMP + H+ + Diphosphate  (cytosol)
   Genes: WP_007175078.1

45. 5'-nucleotidase (dUMP), EC 3.1.3.89
   DUMP + H2O => Deoxyuridine + Phosphate  (cytosol)
   Genes: WP_044123099.1 or WP_044123296.1

46. Deoxyuridine kinase (ATP:Deoxyuridine), EC 2.7.1.21
   ATP + Deoxyuridine => ADP + DUMP + H+  (cytosol)
   Genes: WP_007174190.1

47. Thymidylate synthase, EC 2.1.1.45
   DUMP + 5,10-Methylenetetrahydrofolate => 7,8-Dihydrofolate + DTMP  (cytosol)
   Genes: WP_007175434.1

48. DTMP kinase, EC 2.7.4.9
   ATP + DTMP <=> ADP + DTDP  (cytosol)

49. Nucleoside-diphosphate kinase (ATP:dTDP), EC 2.7.4.6
   ATP + DTDP <=> ADP + DTTP  (cytosol)

50. Nucleoside triphosphate pyrophosphorylase (dttp), EC 3.6.1.19
   DTTP + H2O => DTMP + H+ + Diphosphate  (cytosol)
   Genes: WP_007174124.1

51. 5'-nucleotidase (dTMP), EC 3.1.3.89
   DTMP + H2O => Phosphate + Thymidine  (cytosol)
   Genes: WP_044123099.1 or WP_044123296.1

52. Thymidine kinase (ATP:thymidine), EC 2.7.1.21
   ATP + Thymidine => ADP + DTMP + H+  (cytosol)
   Genes: WP_007174190.1

53. Uridylate kinase (dUMP), EC 2.7.4.9
   ATP + DUMP <=> ADP + DUDP  (cytosol)
   Genes: WP_007173079.1

54. Nucleoside-diphosphate kinase (ATP:dUDP), EC 2.7.4.6
   ATP + DUDP <=> ADP + DUTP  (cytosol)

55. Nucleoside triphosphate pyrophosphorylase (dctp), EC 3.6.1.65
   DCTP + H2O => DCMP + H+ + Diphosphate  (cytosol)
   Genes: WP_007174124.1

56. 5'-nucleotidase (dCMP), EC 3.1.3.89
   DCMP + H2O => Deoxycytidine + Phosphate  (cytosol)
   Genes: WP_044123099.1 or WP_044123296.1

57. Deoxycytidine deaminase, EC 3.5.4.5
   Deoxycytidine + H+ + H2O => Deoxyuridine + Ammonium  (cytosol)
   Genes: WP_044123448.1

58. Diguanylate cyclase
   2 GTP => 2 Diphosphate + Cyclic diguanosine monophosphate  (cytosol)
   Genes: WP_007172981.1 or WP_007173463.1 or WP_007174011.1 or WP_007174476.1

59. GTP diphosphohydrolase, EC 3.6.1.5
   GTP + 2 H2O => GMP + 2 H+ + 2 Phosphate  (cytosol)
   Genes: WP_007174359.1

60. GTP amine hydrolysis (spontaneous)
   GTP + H+ + H2O => Ammonium + XTP  (cytosol)
   Genes: none (spontaneous)

61. Nucleoside triphosphate pyrophosphorylase (xtp), EC 3.6.1.66
   H2O + XTP => H+ + Diphosphate + Xanthosine 5'-phosphate  (cytosol)
   Genes: WP_007174703.1

62. 5'-nucleotidase (XMP), EC 3.1.3.5
   H2O + Xanthosine 5'-phosphate => Phosphate + Xanthosine  (cytosol)
   Genes: WP_044123099.1 or WP_044123296.1

63. Linear diguanylate phosphodiesterase
   H2O + 5-Phosphoguanylyl(3->5)guanosine => 2 GMP + H+  (cytosol)

64. Nicotinate-nucleotide adenylyltransferase, EC 2.7.7.18
   ATP + H+ + Nicotinate D-ribonucleotide <=> Deamino-NAD+ + Diphosphate  (cytosol)
   Genes: WP_007174848.1

65. 5'-nucleotidase (CMP), EC 3.1.3.91
   CMP + H2O => Cytidine + Phosphate  (cytosol)
   Genes: WP_044123099.1 or WP_044123296.1

66. Cytidine deaminase, EC 3.5.4.5
   Cytidine + H+ + H2O => Ammonium + Uridine  (cytosol)
   Genes: WP_044123448.1

67. ATP:cytidine 5'-phosphotransferase, EC 2.7.1.48
   ATP + Cytidine => ADP + CMP + H+  (cytosol)
   Genes: WP_007173797.1

68. Cytidine kinase (GTP), EC 2.7.1.48
   Cytidine + GTP => CMP + GDP + H+  (cytosol)
   Genes: WP_007173797.1 or WP_007174784.1

69. 5'-nucleotidase (AMP), EC 3.1.3.5
   AMP + H2O => Adenosine + Phosphate  (cytosol)
   Genes: WP_044123099.1 or WP_044123296.1

70. Adenosine kinase, EC 2.7.1.74
   Adenosine + ATP => ADP + AMP + H+  (cytosol)
   Genes: WP_007172842.1 or WP_007174325.1

71. Nucleoside-triphosphatase (GTP), EC 3.6.5.6
   GTP + H2O => GDP + H+ + Phosphate  (cytosol)
   Genes: WP_007173695.1

72. Nucleoside triphosphate pyrophosphorylase (gtp), EC 3.6.1.8
   GTP + H2O => GMP + H+ + Diphosphate  (cytosol)
   Genes: WP_007174124.1

73. Nucleoside triphosphate pyrophosphorylase (atp), EC 3.6.1.8
   ATP + H2O => AMP + H+ + Diphosphate  (cytosol)
   Genes: WP_007174124.1

74. Nucleoside triphosphate pyrophosphorylase (utp), EC 3.6.1.8
   H2O + UTP => H+ + Diphosphate + UMP  (cytosol)
   Genes: WP_007174124.1

75. Ribonucleoside-diphosphate reductase (ADP), EC 1.17.4.1
   ADP + Reduced thioredoxin => DADP + H2O + Oxidized thioredoxin  (cytosol)
   Genes: WP_007172711.1 or WP_007175112.1

76. Deoxyadenylate kinase, EC 2.7.4.3
   ATP + DAMP <=> ADP + DADP  (cytosol)
   Genes: WP_007174325.1 or WP_044123463.1

77. Ribonucleoside-diphosphate reductase (GDP), EC 1.17.4.1
   GDP + Reduced thioredoxin => DGDP + H2O + Oxidized thioredoxin  (cytosol)
   Genes: WP_007172711.1 or WP_007175112.1

78. Deoxyguanylate kinase (dGMP:ATP), EC 2.7.4.8
   ATP + DGMP <=> ADP + DGDP  (cytosol)
   Genes: WP_007174849.1

79. Nucleoside-diphosphate kinase (ATP:dGDP), EC 2.7.4.6
   ATP + DGDP <=> ADP + DGTP  (cytosol)

80. Nucleoside triphosphate pyrophosphorylase (dgtp), EC 3.6.1.19
   DGTP + H2O => DGMP + H+ + Diphosphate  (cytosol)
   Genes: WP_007174124.1

81. 5'-nucleotidase (dGMP), EC 3.1.3.89
   DGMP + H2O => Deoxyguanosine + Phosphate  (cytosol)
   Genes: WP_044123099.1 or WP_044123296.1

82. Nucleoside triphosphate tripolyhydrolase, EC 3.1.5.1
   DGTP + H2O => Deoxyguanosine + Inorganic triphosphate  (cytosol)
   Genes: WP_007175077.1

83. Ribonucleoside-diphosphate reductase (UDP), EC 1.17.4.1
   Reduced thioredoxin + UDP => DUDP + H2O + Oxidized thioredoxin  (cytosol)
   Genes: WP_007172711.1 or WP_007175112.1

84. Ribonucleoside triphosphate reductase  ATP, EC 1.17.4.2
   ATP + Reduced thioredoxin => DATP + H2O + Oxidized thioredoxin  (cytosol)
   Genes: WP_007173537.1 or WP_007175336.1

85. DATP amine hydrolysis (spontaneous)
   DATP + H+ + H2O => DITP + Ammonium  (cytosol)
   Genes: none (spontaneous)

86. Nucleoside triphosphate pyrophosphorylase (ditp), EC 3.6.1.66
   DITP + H2O => DIMP + H+ + Diphosphate  (cytosol)
   Genes: WP_007174124.1 or WP_007174703.1

87. 5'-nucleotidase (dIMP)
   DIMP + H2O => Deoxyinosine + Phosphate  (cytosol)
   Genes: WP_044123296.1

88. Nucleoside triphosphate pyrophosphorylase (datp), EC 3.6.1.19
   DATP + H2O => DAMP + H+ + Diphosphate  (cytosol)
   Genes: WP_007174124.1

89. 5'-nucleotidase (dAMP), EC 3.1.3.89
   DAMP + H2O => Deoxyadenosine + Phosphate  (cytosol)
   Genes: WP_044123099.1 or WP_044123296.1

90. Ribonucleoside triphosphate reductase  GTP, EC 1.17.4.2
   GTP + Reduced thioredoxin => DGTP + H2O + Oxidized thioredoxin  (cytosol)
   Genes: WP_007173537.1 or WP_007175336.1

91. Ribonucleoside triphosphate reductase  UTP, EC 1.17.4.2
   Reduced thioredoxin + UTP => DUTP + H2O + Oxidized thioredoxin  (cytosol)
   Genes: WP_007173537.1 or WP_007175336.1

Subsystem: Nucleotide Salvage Pathway